One subsystem of AGORA2 Salmonella enterica subsp enterica serovar Newport str CVM 19536, a genome-scale metabolic model of Salmonella enterica subsp enterica serovar Newport str CVM 19536, version 2.01: 26 reactions and 27 genes.

1. 4-amino-4-deoxychorismate synthase, EC 2.6.1.85
   chorismate + L-glutamine -> 4-amino-4-deoxychorismate + L-glutamate  (cytosol)
   Genes: 859196.3.2123_22.peg or 859196.3.3639_21.peg

2. 4-aminobenzoate synthase, EC 4.1.3.38
   4-amino-4-deoxychorismate -> 4-Aminobenzoate + H+ + Pyruvate  (cytosol)
   Genes: 859196.3.2645.peg

3. dihydropteroate synthase, EC 2.5.1.15
   2-Amino-4-hydroxy-6-hydroxymethyl-7,8-dihydropteridine + 4-Aminobenzoate -> Dihydropteroate + H2O  (cytosol)
   Genes: (WP_000764711.1 or SEEN536_RS31090) or WP_000445186.1

4. dihydrofolate synthase, EC 6.3.2.12
   ATP + Dihydropteroate + L-glutamate -> ADP + 7,8-Dihydrofolate + H+ + phosphate  (cytosol)
   Genes: 859196.3.3854_11_19.peg

5. dihydrofolate reductase, EC 1.5.1.3
   7,8-Dihydrofolate + NADP+ <-> Folate + NADPH  (cytosol)
   Genes: WP_000624379.1 or SEEN536_RS39970

6. Dihydrofolate Reductase, EC 1.5.1.3
   7,8-Dihydrofolate + H+ + NADPH <-> NADP+ + 5,6,7,8-Tetrahydrofolate  (cytosol)
   Genes: 859196.3.3445_12.peg

7. TetrahydrofolateL-glutamate gamma-ligase (ADP-forming), EC 6.3.2.17
   ATP + L-glutamate + 5,6,7,8-Tetrahydrofolate -> ADP + H+ + phosphate + Tetrahydrofolyl-[Glu](2)  (cytosol)
   Genes: 859196.3.3854_11_19.peg

8. Glycine Cleavage System, EC 2.1.2.10
   Glycine + NAD+ + 5,6,7,8-Tetrahydrofolate -> CO2 + 5,10-Methylenetetrahydrofolate + NADH + Ammonium  (cytosol)
   Genes: WP_000972963.1 or (SEEN536_RS25600 or WP_001028589.1)

9. methylenetetrahydrofolate reductase NADPH2, EC 1.5.1.20
   5-Methyltetrahydrofolate + NADP+ <-> 2 H+ + 5,10-Methylenetetrahydrofolate + NADPH  (cytosol)
   Genes: SEEN536_RS44870 or WP_000007504.1

10. Methylenetetrahydrofolate Dehydrogenase (NADP), EC 1.5.1.5
   5,10-Methylenetetrahydrofolate + NADP+ <-> 5,10-Methenyltetrahydrofolate + NADPH  (cytosol)
   Genes: SEEN536_RS40230 and SEEN536_RS40230

11. aminomethyltransferase
   5-formyltetrahydrofolate(2-) + H+ <-> H2O + 5,10-Methenyltetrahydrofolate  (cytosol)
   Genes: SEEN536_RS25600 or WP_001028589.1

12. Methenyltetrahydrofolate Cyclohydrolase, EC 3.5.4.9
   H2O + 5,10-Methenyltetrahydrofolate <-> 10-Formyltetrahydrofolate + H+  (cytosol)
   Genes: SEEN536_RS40230 and SEEN536_RS40230

13. Folylpolyglutamate Synthetase (10Fthf), EC 6.3.2.17
   10-Formyltetrahydrofolate + ATP + 4 L-glutamate -> 10-formyltetrahydrofolate-[Glu](5) + ADP + 3 H2O + H+ + phosphate  (cytosol)
   Genes: SEEN536_RS41900 and SEEN536_RS41900

14. formyltetrahydrofolate deformylase, EC 3.5.1.10
   10-Formyltetrahydrofolate + H2O -> Formate + H+ + 5,6,7,8-Tetrahydrofolate  (cytosol)
   Genes: WP_001191156.1 or SEEN536_RS33420

15. rxn03005
   N2-Formyl-N1-(5-phospho-D-ribosyl)glycinamide + 2 H+ + 5,6,7,8-Tetrahydrofolate <-> N1-(5-Phospho-D-ribosyl)glycinamide + H2O + 5,10-Methenyltetrahydrofolate  (cytosol)
   Genes: WP_001028589.1 or SEEN536_RS25600

16. dihydropteroate synthase, EC 2.5.1.15
   2-Amino-4-hydroxy-6-hydroxymethyl-7,8-dihydropteridine diphosphate + 4-Aminobenzoate -> Dihydropteroate + Diphosphate  (cytosol)
   Genes: 859196.3.1555.peg

17. Meso-diaminopimelate D-dehydrogenase, EC 1.4.1.16
   meso-2,6-Diaminoheptanedioate + H2O + NADP+ <-> H+ + L-2-Amino-6-oxopimelate + NADPH + Ammonium  (cytosol)
   Genes: 859196.3.1257.peg

18. Dihydroneopterin triphosphate pyrophosphatase, EC 3.6.1.-
   7,8-dihydroneopterin 3-triphosphate(4-) + H2O -> Dihydroneopterin monophosphate + H+ + Diphosphate  (cytosol)

19. Dihydroneopterin monophosphate dephosphorylase, EC 3.6.1.-
   Dihydroneopterin monophosphate + H2O -> Dihydroneopterin + phosphate  (cytosol)

20. dihydroneopterin aldolase, EC 4.1.2.25
   Dihydroneopterin -> 2-Amino-4-hydroxy-6-hydroxymethyl-7,8-dihydropteridine + glycolaldehyde  (cytosol)
   Genes: 859196.3.1473_7.peg

21. 2-amino-4-hydroxy-6-hydroxymethyldihydropteridine diphosphokinase, EC 2.7.6.3
   2-Amino-4-hydroxy-6-hydroxymethyl-7,8-dihydropteridine + ATP -> 2-Amino-4-hydroxy-6-hydroxymethyl-7,8-dihydropteridine diphosphate + AMP + H+  (cytosol)
   Genes: 859196.3.820.peg

22. 5-Formethyltetrahydrofolate Cyclo-Ligase, EC 6.3.3.2
   5-formyltetrahydrofolate(2-) + ATP -> ADP + 5,10-Methenyltetrahydrofolate + phosphate  (cytosol)
   Genes: (SEEN536_RS29950 or WP_001531806.1) or WP_001263765.1

23. GTP 7, 8-8, 9-Dihydrolase, EC 3.5.4.16
   GTP + H2O -> Formamidopyrimidine nucleoside triphosphate  (cytosol)
   Genes: SEEN536_RS28045

24. Formamidopyrimidine Nucleoside Triphosphate 7, 8-8, 9-Dihydrolase, EC 3.5.4.16
   Formamidopyrimidine nucleoside triphosphate + H2O -> 2,5-Diaminopyrimidine nucleoside triphosphate + Formate + H+  (cytosol)
   Genes: SEEN536_RS28045

25. GTP 7, 8-8, 9-Dihydrolase, EC 3.5.4.16
   2,5-Diaminopyrimidine nucleoside triphosphate -> 2,5-Diamino-6-(5-triphosphoryl-3,4-trihydroxy-2-oxopentyl)- amino-4-oxopyrimidine  (cytosol)
   Genes: SEEN536_RS28045

26. 2-Amino-4-Hydroxy-6- (Erythro-1, 2, 3-Trihydroxypropyl) Dihydropteridine Triphosphate 7, 8-8, 9-Dihydrolase, EC 3.5.4.16
   7,8-dihydroneopterin 3-triphosphate(4-) + H2O -> 2,5-Diamino-6-(5-triphosphoryl-3,4-trihydroxy-2-oxopentyl)- amino-4-oxopyrimidine  (cytosol)
   Genes: SEEN536_RS28045

Genes: 859196.3.2645.peg, 859196.3.2123_22.peg, 859196.3.3639_21.peg, 859196.3.1257.peg, WP_000624379.1, SEEN536_RS39970, 859196.3.3445_12.peg, 859196.3.3854_11_19.peg, 859196.3.1473_7.peg, WP_000764711.1, SEEN536_RS31090, WP_000445186.1, 859196.3.1555.peg, SEEN536_RS25600, WP_001028589.1, SEEN536_RS41900, SEEN536_RS29950, WP_001531806.1, WP_001263765.1, WP_001191156.1, SEEN536_RS33420, WP_000972963.1, 859196.3.820.peg, SEEN536_RS44870, WP_000007504.1, SEEN536_RS40230, SEEN536_RS28045

Subsystem: Folate metabolism